Biosynthesis of nucleotide sugars - Dechloromonas denitrificans
KEGG pathway dden01250
Organism: Dechloromonas denitrificans (Prokaryotes > Bacteria > Betaproteobacteria > Dechloromonas)
Genes are placed on KEGG's reference pathway by orthology. The organism may not use every step.
Class: Pathway map

## UDP-MurNAc biosynthesis, Fru-6P => UDP-MurNAc (module M00995, complete in this genome)
1) D-Fructose 6-phosphate => D-Glucosamine 6-phosphate. L-Glutamine + D-Fructose 6-phosphate <=> L-Glutamate + D-Glucosamine 6-phosphate (R00768, EC 2.6.1.16). Catalysed by glutamine---fructose-6-phosphate transaminase (isomerizing): glmS (KI615_09750), glmS (KI615_20525).
2) D-Glucosamine 6-phosphate => alpha-D-Glucosamine 1-phosphate. alpha-D-Glucosamine 1-phosphate <=> D-Glucosamine 6-phosphate (R02060, EC 5.4.2.10). Catalysed by phosphoglucosamine mutase: glmM (KI615_17200).
3) alpha-D-Glucosamine 1-phosphate => N-Acetyl-alpha-D-glucosamine 1-phosphate. Acetyl-CoA + alpha-D-Glucosamine 1-phosphate <=> CoA + N-Acetyl-alpha-D-glucosamine 1-phosphate (R05332, EC 2.3.1.157). Catalysed by bifunctional UDP-N-acetylglucosamine pyrophosphorylase / glucosamine-1-phosphate N-acetyltransferase: glmU (KI615_01315).
4) N-Acetyl-alpha-D-glucosamine 1-phosphate => UDP-N-acetyl-alpha-D-glucosamine. UTP + N-Acetyl-alpha-D-glucosamine 1-phosphate <=> Diphosphate + UDP-N-acetyl-alpha-D-glucosamine (R00416, EC 2.7.7.23). Catalysed by bifunctional UDP-N-acetylglucosamine pyrophosphorylase / glucosamine-1-phosphate N-acetyltransferase: glmU.
5) UDP-N-acetyl-alpha-D-glucosamine => UDP-N-acetyl-3-(1-carboxyvinyl)-D-glucosamine. Phosphoenolpyruvate + UDP-N-acetyl-alpha-D-glucosamine <=> UDP-N-acetyl-3-(1-carboxyvinyl)-D-glucosamine + Orthophosphate (R00660, EC 2.5.1.7). Catalysed by UDP-N-acetylglucosamine 1-carboxyvinyltransferase: murA (KI615_04440).
6) UDP-N-acetyl-3-(1-carboxyvinyl)-D-glucosamine => UDP-N-acetylmuramate. UDP-N-acetylmuramate + NAD+ <=> UDP-N-acetyl-3-(1-carboxyvinyl)-D-glucosamine + NADH + H+ (R03191, EC 1.3.1.98). Catalysed by UDP-N-acetylmuramate dehydrogenase: murB (KI615_00250). Alternatively: UDP-N-acetylmuramate + NADP+ <=> UDP-N-acetyl-3-(1-carboxyvinyl)-D-glucosamine + NADPH + H+ (R03192, EC 1.3.1.98). Catalysed by UDP-N-acetylmuramate dehydrogenase: murB.

## ADP-LDmanHep biosynthesis, sedoheptulose-7P => ADP-LDmanHep (module M00064, complete in this genome)
1) Sedoheptulose 7-phosphate <=> D-glycero-beta-D-manno-Heptose 7-phosphate (R05645, EC 5.3.1.28). Catalysed by D-sedoheptulose 7-phosphate isomerase: KI615_18870.
2) D-glycero-beta-D-manno-Heptose 7-phosphate => D-glycero-beta-D-manno-Heptose 1,7-bisphosphate. ATP + D-glycero-beta-D-manno-Heptose 7-phosphate <=> ADP + D-glycero-beta-D-manno-Heptose 1,7-bisphosphate (R05646, EC 2.7.1.167). Catalysed by D-glycero-beta-D-manno-heptose-7-phosphate kinase: rfaE1 (KI615_14665).
3) D-glycero-beta-D-manno-Heptose 1,7-bisphosphate => D-glycero-beta-D-manno-Heptose 1-phosphate. D-glycero-beta-D-manno-Heptose 1,7-bisphosphate + H2O <=> D-glycero-beta-D-manno-Heptose 1-phosphate + Orthophosphate (R05647, EC 3.1.3.82). Catalysed by D-glycero-D-manno-heptose 1,7-bisphosphate phosphatase: gmhB (KI615_18675).
4) D-glycero-beta-D-manno-Heptose 1-phosphate => ADP-D-glycero-beta-D-manno-heptose. ATP + D-glycero-beta-D-manno-Heptose 1-phosphate <=> Diphosphate + ADP-D-glycero-beta-D-manno-heptose (R05644, EC 2.7.7.70). Catalysed by D-glycero-beta-D-manno-heptose 1-phosphate adenylyltransferase: KI615_18770.
5) ADP-D-glycero-beta-D-manno-heptose <=> ADP-L-glycero-beta-D-manno-heptose (R05176, EC 5.1.3.20). Catalysed by ADP-L-glycero-D-manno-heptose 6-epimerase: rfaD (KI615_14660).

## GDP-D-Rha4N biosynthesis, Fru-6P => GDP-D-Rha4N (module M01006, complete in this genome)
1) D-Fructose 6-phosphate <=> D-Mannose 6-phosphate. D-Mannose 6-phosphate <=> D-Fructose 6-phosphate (R00772, EC 5.3.1.8). Catalysed by mannose-1-phosphate guanylyltransferase / mannose-6-phosphate isomerase: KI615_12465.
2) D-Mannose 6-phosphate <=> D-Mannose 1-phosphate (R01818, EC 5.4.2.8). Catalysed by phosphomannomutase / phosphoglucomutase: KI615_06160.
3) D-Mannose 1-phosphate => GDP-mannose. GTP + D-Mannose 1-phosphate <=> Diphosphate + GDP-mannose (R00885, EC 2.7.7.13). Catalysed by mannose-1-phosphate guanylyltransferase / mannose-6-phosphate isomerase: KI615_12465.
4) GDP-mannose => GDP-4-dehydro-6-deoxy-D-mannose. GDP-mannose <=> GDP-4-dehydro-6-deoxy-D-mannose + H2O (R00888, EC 4.2.1.47). Catalysed by GDPmannose 4,6-dehydratase: gmd (KI615_14910).
5) GDP-4-dehydro-6-deoxy-D-mannose => GDP-4-amino-4,6-dideoxy-alpha-D-mannose. GDP-4-amino-4,6-dideoxy-alpha-D-mannose + 2-Oxoglutarate <=> GDP-4-dehydro-6-deoxy-D-mannose + L-Glutamate (R10460, EC 2.6.1.102). Catalysed by perosamine synthetase: KI615_14775.

## CMP-KDO biosynthesis, ribulose-5P => CMP-KDO (module M00063, complete in this genome)
1) D-Ribulose 5-phosphate => D-Arabinose 5-phosphate. D-Arabinose 5-phosphate <=> D-Ribulose 5-phosphate (R01530, EC 5.3.1.13). Catalysed by arabinose-5-phosphate isomerase: KI615_04315.
2) D-Arabinose 5-phosphate => 3-Deoxy-D-manno-octulosonate 8-phosphate. 3-Deoxy-D-manno-octulosonate 8-phosphate + Orthophosphate <=> Phosphoenolpyruvate + D-Arabinose 5-phosphate + H2O (R03254, EC 2.5.1.55). Catalysed by 2-dehydro-3-deoxyphosphooctonate aldolase (KDO 8-P synthase): kdsA (KI615_12335).
3) 3-Deoxy-D-manno-octulosonate 8-phosphate => 3-Deoxy-D-manno-octulosonate. 3-Deoxy-D-manno-octulosonate 8-phosphate + H2O <=> 3-Deoxy-D-manno-octulosonate + Orthophosphate (R03350, EC 3.1.3.45). Catalysed by 3-deoxy-D-manno-octulosonate 8-phosphate phosphatase (KDO 8-P phosphatase): KI615_04310.
4) 3-Deoxy-D-manno-octulosonate => CMP-3-deoxy-D-manno-octulosonate. CTP + 3-Deoxy-D-manno-octulosonate <=> Diphosphate + CMP-3-deoxy-D-manno-octulosonate (R03351, EC 2.7.7.38). Catalysed by 3-deoxy-manno-octulosonate cytidylyltransferase (CMP-KDO synthetase): kdsB (KI615_06525).

## dTDP-L-Rha biosynthesis, Glc-1P => dTDP-L-Rha (module M00793, complete in this genome)
1) D-Glucose 1-phosphate => dTDP-glucose. dTTP + D-Glucose 1-phosphate <=> Diphosphate + dTDP-glucose (R02328, EC 2.7.7.24). Catalysed by glucose-1-phosphate thymidylyltransferase: rfbA (KI615_14935).
2) dTDP-glucose => dTDP-4-oxo-6-deoxy-D-glucose. dTDP-glucose <=> dTDP-4-oxo-6-deoxy-D-glucose + H2O (R06513, EC 4.2.1.46). Catalysed by dTDP-glucose 4,6-dehydratase: rfbB (KI615_14940).
3) dTDP-4-oxo-6-deoxy-D-glucose <=> dTDP-4-dehydro-beta-L-rhamnose (R06514, EC 5.1.3.13). Catalysed by dTDP-4-dehydrorhamnose 3,5-epimerase: rfbC (KI615_14930).
4) dTDP-4-dehydro-beta-L-rhamnose => dTDP-L-rhamnose. dTDP-L-rhamnose + NADP+ <=> dTDP-4-dehydro-beta-L-rhamnose + NADPH + H+ (R02777, EC 1.1.1.133). Catalysed by dTDP-4-dehydrorhamnose reductase: rfbD (KI615_14460).

## UDP-Glc biosynthesis, Glc => UDP-Glc (module M00549, complete in this genome)
1) alpha-D-Glucose => alpha-D-Glucose 6-phosphate. ATP + alpha-D-Glucose <=> ADP + alpha-D-Glucose 6-phosphate (R01786, EC 2.7.1.2). Catalysed by glucokinase: glk (KI615_18240).
2) alpha-D-Glucose 6-phosphate => D-Glucose 1-phosphate. D-Glucose 1-phosphate <=> alpha-D-Glucose 6-phosphate (R00959, EC 5.4.2.2). Catalysed by phosphoglucomutase: pgm (KI615_05240); phosphomannomutase / phosphoglucomutase: KI615_06160.
3) D-Glucose 1-phosphate => UDP-glucose. UTP + D-Glucose 1-phosphate <=> Diphosphate + UDP-glucose (R00289, EC 2.7.7.9). Catalysed by UTP--glucose-1-phosphate uridylyltransferase: galU (KI615_09760), galU (KI615_14490).

## UDP-QuiNAc biosynthesis, UDP-GlcNAc => UDP-QuiNAc (module M01009, complete in this genome)
1) UDP-N-acetyl-alpha-D-glucosamine => UDP-2-acetamido-4-dehydro-2,6-dideoxyglucose. UDP-N-acetyl-alpha-D-glucosamine <=> UDP-2-acetamido-4-dehydro-2,6-dideoxyglucose + H2O (R10266, EC 4.2.1.135). Catalysed by UDP-N-acetylglucosamine 4,6-dehydratase: KI615_14700.
2) UDP-2-acetamido-4-dehydro-2,6-dideoxyglucose => UDP-2-acetamido-2,6-dideoxy-alpha-D-glucose. UDP-2-acetamido-4-dehydro-2,6-dideoxyglucose + NADPH + H+ <=> UDP-2-acetamido-2,6-dideoxy-alpha-D-glucose + NADP+ (R12556, EC 1.1.1.426). Catalysed by UDP-N-acetyl-alpha-D-quinovosamine dehydrogenase: KI615_14710. Alternatively: UDP-2-acetamido-4-dehydro-2,6-dideoxyglucose + NADH + H+ <=> UDP-2-acetamido-2,6-dideoxy-alpha-D-glucose + NAD+ (R12760, EC 1.1.1.426). Catalysed by UDP-N-acetyl-alpha-D-quinovosamine dehydrogenase: KI615_14710.

## UDP-GlcA/GalA biosynthesis, UDP-Glc => UDP-GlcA => UDP-GalA (module M00999, complete in this genome)
1) UDP-glucose => UDP-glucuronate. UDP-glucose + H2O + 2 NAD+ <=> UDP-glucuronate + 2 NADH + 2 H+ (R00286, EC 1.1.1.22). Catalysed by UDPglucose 6-dehydrogenase: KI615_14670.
2) UDP-glucuronate <=> UDP-D-galacturonate (R01385, EC 5.1.3.6). Catalysed by UDP-glucuronate 4-epimerase: KI615_20520.

## CDP-Tyv biosynthesis, Glc-1P => CDP-Par => CDP-Tyv (module M01029, partly present)
1) D-Glucose 1-phosphate => CDP-glucose. CTP + D-Glucose 1-phosphate <=> Diphosphate + CDP-glucose (R00956, EC 2.7.7.33). Catalysed by glucose-1-phosphate cytidylyltransferase: rfbF (KI615_05180).
2) CDP-glucose => CDP-4-dehydro-6-deoxy-D-glucose. CDP-glucose <=> CDP-4-dehydro-6-deoxy-D-glucose + H2O (R02426, EC 4.2.1.45). Catalysed by CDP-glucose 4,6-dehydratase: rfbG (KI615_05175).
3) CDP-4-dehydro-6-deoxy-D-glucose => CDP-4-dehydro-3,6-dideoxy-D-glucose. CDP-4-dehydro-3,6-dideoxy-D-glucose + NAD+ + H2O <=> CDP-4-dehydro-6-deoxy-D-glucose + NADH + H+ (R03391, EC 1.17.1.1). Catalysed by CDP-4-dehydro-6-deoxyglucose reductase, E3: KI615_01645; CDP-4-dehydro-6-deoxyglucose reductase, E1: rfbH (KI615_05170). Alternatively: CDP-4-dehydro-3,6-dideoxy-D-glucose + NADP+ + H2O <=> CDP-4-dehydro-6-deoxy-D-glucose + NADPH + H+ (R03392, EC 1.17.1.1). Catalysed by CDP-4-dehydro-6-deoxyglucose reductase, E3: KI615_01645; CDP-4-dehydro-6-deoxyglucose reductase, E1: rfbH.
4) CDP-4-dehydro-3,6-dideoxy-D-glucose => CDP-3,6-dideoxy-D-glucose. Reaction R04265. No gene is listed for this step.
5) CDP-3,6-dideoxy-D-glucose => CDP-3,6-dideoxy-D-mannose. Reaction R04266. No gene is listed for this step.

## UDP-MurNAc biosynthesis, anhMurNAc => UDP-MurNAc (module M00996, partly present)
1) 1,6-Anhydro-N-acetyl-beta-muramate => N-Acetylmuramic acid 6-phosphate. Reaction R12755. No gene is listed for this step.
2) N-Acetylmuramic acid 6-phosphate => N-Acetylmuramate. N-Acetylmuramic acid 6-phosphate + H2O <=> N-Acetylmuramate + Orthophosphate (R11785, EC 3.1.3.105). Catalysed by N-acetyl-D-muramate 6-phosphate phosphatase: KI615_14990.
3) N-Acetylmuramate => N-Acetylmuramic acid alpha-1-phosphate. N-Acetylmuramate + ATP <=> N-Acetylmuramic acid alpha-1-phosphate + ADP (R11024, EC 2.7.1.221). Catalysed by N-acetylmuramate 1-kinase: KI615_19345.
4) N-Acetylmuramic acid alpha-1-phosphate => UDP-N-acetylmuramate. N-Acetylmuramic acid alpha-1-phosphate + UTP <=> UDP-N-acetylmuramate + Diphosphate (R11025, EC 2.7.7.99). Catalysed by N-acetyl-alpha-D-muramate 1-phosphate uridylyltransferase: KI615_19350.

## GDP-DDmanHep biosynthesis, sedoheptulose-7P => GDP-DDmanHep (module M01028, partly present)
1) Sedoheptulose 7-phosphate <=> D-glycero-alpha-D-manno-Heptose 7-phosphate (R09769, EC 5.3.1.28). Catalysed by D-sedoheptulose 7-phosphate isomerase: KI615_18870.
2) D-glycero-alpha-D-manno-Heptose 7-phosphate => D-glycero-alpha-D-manno-Heptose 1,7-bisphosphate. Reaction R09770. No gene is listed for this step.
3) D-glycero-alpha-D-manno-Heptose 1,7-bisphosphate => D-glycero-alpha-D-manno-Heptose 1-phosphate. D-glycero-alpha-D-manno-Heptose 1,7-bisphosphate + H2O <=> D-glycero-alpha-D-manno-Heptose 1-phosphate + Orthophosphate (R09771, EC 3.1.3.83). Catalysed by D-glycero-D-manno-heptose 1,7-bisphosphate phosphatase: gmhB.
4) D-glycero-alpha-D-manno-Heptose 1-phosphate => GDP-D-glycero-alpha-D-manno-heptose. Reaction R09772. No gene is listed for this step.

## UDP-GalNAcA biosynthesis, UDP-GlcNAc => UDP-GalNAcA (module M01036, partly present)
1) UDP-N-acetyl-alpha-D-glucosamine => UDP-N-acetyl-2-amino-2-deoxy-D-glucuronate. UDP-N-acetyl-alpha-D-glucosamine + 2 NAD+ + H2O <=> UDP-N-acetyl-2-amino-2-deoxy-D-glucuronate + 2 NADH + 2 H+ (R00421, EC 1.1.1.136). Catalysed by UDP-N-acetyl-D-glucosamine/UDP-N-acetyl-D-galactosamine dehydrogenase: KI615_10045, KI615_10385.
2) UDP-N-acetyl-2-amino-2-deoxy-D-glucuronate <=> UDP-N-acetyl-D-galactosaminuronic acid. Reaction R08706. No gene is listed for this step.
3) From the substrate of step 1: UDP-N-acetyl-alpha-D-glucosamine <=> UDP-N-acetyl-D-galactosamine. Reaction R00418. No gene is listed for this step.
4) UDP-N-acetyl-D-galactosamine => UDP-N-acetyl-D-galactosaminuronic acid. UDP-N-acetyl-D-galactosamine + 2 NAD+ + H2O <=> UDP-N-acetyl-D-galactosaminuronic acid + 2 NADH + 2 H+ (R06894, EC 1.1.1.-). Catalysed by UDP-N-acetyl-D-glucosamine/UDP-N-acetyl-D-galactosamine dehydrogenase: KI615_10045, KI615_10385.

## Further reactions
N-Acetyl-D-mannosamine 6-phosphate => N-Acetylneuraminate 9-phosphate. N-Acetylneuraminate 9-phosphate + Orthophosphate <=> N-Acetyl-D-mannosamine 6-phosphate + Phosphoenolpyruvate + H2O (R04435, EC 2.5.1.56). Catalysed by N-acetylneuraminate synthase: KI615_14890.
N-Acetyl-D-mannosamine => N-Acetylneuraminate. N-Acetylneuraminate + Orthophosphate <=> N-Acetyl-D-mannosamine + Phosphoenolpyruvate + H2O (R01804, EC 2.5.1.56). Catalysed by N-acetylneuraminate synthase: KI615_14890.
UDP-glucuronate => UDP-D-xylose. UDP-glucuronate <=> UDP-D-xylose + CO2 (R01384, EC 4.1.1.35). Catalysed by UDP-glucuronate decarboxylase: KI615_12695.
GDP-4-dehydro-6-deoxy-D-mannose => GDP-L-fucose. GDP-L-fucose + NADP+ <=> GDP-4-dehydro-6-deoxy-D-mannose + NADPH + H+ (R05692, EC 1.1.1.271). Catalysed by GDP-L-fucose synthase: KI615_14915.
UDP-N-acetyl-alpha-D-glucosamine <=> UDP-N-acetyl-D-mannosamine (R00420, EC 5.1.3.14). Catalysed by UDP-N-acetylglucosamine 2-epimerase (non-hydrolysing): wecB (KI615_10080), wecB (KI615_12535).
UDP-glucose <=> UDP-alpha-D-galactose (R00291, EC 5.1.3.2). Catalysed by UDP-glucose 4-epimerase: galE (KI615_09755), galE (KI615_10335).
D-Glucose 1-phosphate => ADP-glucose. ATP + D-Glucose 1-phosphate <=> Diphosphate + ADP-glucose (R00948, EC 2.7.7.27). Catalysed by glucose-1-phosphate adenylyltransferase: glgC (KI615_18260).
alpha-D-Glucose 6-phosphate <=> D-Fructose 6-phosphate (R13199, EC 5.3.1.9). Catalysed by glucose-6-phosphate isomerase: pgi (KI615_18280).
N-Acetyl-D-glucosamine => N-Acetyl-alpha-D-glucosamine 1-phosphate. N-Acetyl-D-glucosamine + ATP <=> N-Acetyl-alpha-D-glucosamine 1-phosphate + ADP (R08968, EC 2.7.1.162, 2.7.1.-). Catalysed by N-acetylmuramate 1-kinase: KI615_19345.
D-Fructose => D-Fructose 6-phosphate. ATP + D-Fructose <=> ADP + D-Fructose 6-phosphate (R00760, EC 2.7.1.4). Catalysed by fructokinase: KI615_00225.

## Modules complete in this genome
CMP-KDO biosynthesis, ribulose-5P => CMP-KDO (M00063)
ADP-LDmanHep biosynthesis, sedoheptulose-7P => ADP-LDmanHep (M00064)
UDP-Glc biosynthesis, Glc => UDP-Glc (M00549)
dTDP-L-Rha biosynthesis, Glc-1P => dTDP-L-Rha (M00793)
UDP-GlcNAc biosynthesis, prokaryotes, Fru-6P => UDP-GlcNAc (M00909)
UDP-MurNAc biosynthesis, Fru-6P => UDP-MurNAc (M00995)
GDP-L-Fuc biosynthesis, GDP-Man => GDP-L-Fuc (M01016)
UDP-GlcA/GalA biosynthesis, UDP-Glc => UDP-GlcA => UDP-GalA (M00999)
GDP-D-Rha4N biosynthesis, Fru-6P => GDP-D-Rha4N (M01006)
UDP-QuiNAc biosynthesis, UDP-GlcNAc => UDP-QuiNAc (M01009)
GDP-Man biosynthesis, Fru-6P => GDP-Man (M01000)
